CoA synthesis in Bdellovibrio bacteriovorus W
Subsystem of AGORA2 Bdellovibrio bacteriovorus W, a genome-scale metabolic model of Bdellovibrio bacteriovorus W, version 2.01. It holds 9 reactions and 6 genes.

- apoprotein + Coenzyme A => acyl carrier protein + proton + adenosine 3,5-bismonophosphate(4-) in the cytosol. acyl-carrier protein synthase (EC 2.7.8.7), no gene assigned.
- 3-methyl-2-oxobutanoate + Water + 5,10-Methylenetetrahydrofolate => 2-Dehydropantoate + 5,6,7,8-Tetrahydrofolate in the cytosol. 3-methyl-2-oxobutanoate hydroxymethyltransferase (EC 2.1.2.11), encoded by BDW_RS12900.
- beta-alanine + ATP + (R)-Pantoate => AMP + proton + (R)-Pantothenate + Diphosphate in the cytosol. pantothenate synthase (EC 6.3.2.1), encoded by BDW_RS12905.
- ATP + (R)-Pantothenate => D-4-Phosphopantothenate + ADP + proton in the cytosol. Pantothenate Kinase (EC 2.7.1.33), encoded by BDW_RS12915.
- D-4-Phosphopantothenate + ATP + L-cysteine => N-((R)-4-Phosphopantothenoyl)-L-cysteine + AMP + proton + Diphosphate in the cytosol. Phosphopantothenate-Cysteine Ligase (EC 6.3.2.-, 6.3.2.5), encoded by BDW_RS12910.
- N-((R)-4-Phosphopantothenoyl)-L-cysteine + proton => Carbon dioxide + Pantetheine 4-phosphate in the cytosol. Phosphopantothenoylcysteine Decarboxylase (EC 4.1.1.36), encoded by BDW_RS12910 and BDW_RS12910.
- ATP + proton + Pantetheine 4-phosphate => Dephospho-CoA + Diphosphate in the cytosol. Phosphopantetheine Adenylyltransferase (Ec 2.7.7.3), encoded by BDW_RS02135.
- ATP + Dephospho-CoA => ADP + Coenzyme A + proton in the cytosol. Dephospho Coenzyme A Kinase (EC 2.7.1.24), encoded by BDW_RS11370.
- D-4-Phosphopantothenate + CTP + L-cysteine => N-((R)-4-Phosphopantothenoyl)-L-cysteine + CMP + proton + Diphosphate in the cytosol. (R)-4-Phosphopantothenate:L-Cysteine Ligase Ec:6.3.2.5, encoded by BDW_RS12910.

Genes: BDW_RS11370, BDW_RS12900, BDW_RS12905, BDW_RS12915, BDW_RS12910, BDW_RS02135